# Carbon fixation in photosynthetic organisms - Wolbachia endosymbiont of Litomosoides sigmodontis
KEGG pathway wel00710
Organism: Wolbachia endosymbiont of Litomosoides sigmodontis (Prokaryotes > Bacteria > Alphaproteobacteria > Wolbachia)
Projected from a reference pathway through KEGG orthologs, so not all of it need apply to this organism.
Class: Metabolism > Energy metabolism

[CAM (Crassulacean acid metabolism), light (module M00169, complete in this genome)]
1. (S)-Malate <=> Pyruvate + CO2. (S)-Malate + NADP+ <=> Pyruvate + CO2 + NADPH + H+ (R00216, EC 1.1.1.40). Catalysed by malate dehydrogenase (oxaloacetate-decarboxylating)(NADP+): GOY07_01785.
2. Pyruvate => Phosphoenolpyruvate. ATP + Pyruvate + Orthophosphate <=> AMP + Phosphoenolpyruvate + Diphosphate (R00206, EC 2.7.9.1). Catalysed by pyruvate, orthophosphate dikinase: GOY07_02195.

[Reductive pentose phosphate cycle (Calvin cycle) (module M00165, partly present)]
1. CO2 + D-Ribulose 1,5-bisphosphate => 3-Phospho-D-glycerate. Reaction R00024. No gene is listed for this step.
2. 3-Phospho-D-glycerate => 3-Phospho-D-glyceroyl phosphate. ATP + 3-Phospho-D-glycerate <=> ADP + 3-Phospho-D-glyceroyl phosphate (R01512, EC 2.7.2.3). Catalysed by phosphoglycerate kinase: pgk (GOY07_01410).
3. 3-Phospho-D-glyceroyl phosphate => D-Glyceraldehyde 3-phosphate. D-Glyceraldehyde 3-phosphate + Orthophosphate + NAD+ <=> 3-Phospho-D-glyceroyl phosphate + NADH + H+ (R01061, EC 1.2.1.12). Catalysed by glyceraldehyde 3-phosphate dehydrogenase (phosphorylating): gap (GOY07_01935).
4. D-Glyceraldehyde 3-phosphate <=> Glycerone phosphate (R01015, EC 5.3.1.1). Catalysed by triosephosphate isomerase (TIM): GOY07_03750.
5. D-Glyceraldehyde 3-phosphate + Glycerone phosphate => D-Fructose 1,6-bisphosphate. D-Fructose 1,6-bisphosphate <=> Glycerone phosphate + D-Glyceraldehyde 3-phosphate (R01068, EC 4.1.2.13). Catalysed by fructose-bisphosphate aldolase, class I: GOY07_02530.
6. D-Fructose 1,6-bisphosphate => D-Fructose 6-phosphate. D-Fructose 1,6-bisphosphate + H2O <=> D-Fructose 6-phosphate + Orthophosphate (R00762, EC 3.1.3.11). Catalysed by fructose-1,6-bisphosphatase II: glpX (GOY07_01985).
7. D-Fructose 6-phosphate + D-Glyceraldehyde 3-phosphate <=> D-Erythrose 4-phosphate + D-Xylulose 5-phosphate (R01067, EC 2.2.1.1). Catalysed by transketolase: tkt (GOY07_01885).
8. D-Erythrose 4-phosphate + Glycerone phosphate => Sedoheptulose 1,7-bisphosphate. Sedoheptulose 1,7-bisphosphate <=> Glycerone phosphate + D-Erythrose 4-phosphate (R01829, EC 4.1.2.13). Catalysed by fructose-bisphosphate aldolase, class I: GOY07_02530.
9. From the product of step 7: D-Erythrose 4-phosphate + D-Fructose 6-phosphate => Sedoheptulose 7-phosphate + D-Glyceraldehyde 3-phosphate. Sedoheptulose 7-phosphate + D-Glyceraldehyde 3-phosphate <=> D-Erythrose 4-phosphate + D-Fructose 6-phosphate (R08575, EC 2.2.1.2). Catalysed by transaldolase: GOY07_01405.
10. From the product of step 8: Sedoheptulose 1,7-bisphosphate => Sedoheptulose 7-phosphate. Reaction R01845. No gene is listed for this step.
11. Sedoheptulose 7-phosphate + D-Glyceraldehyde 3-phosphate <=> D-Ribose 5-phosphate + D-Xylulose 5-phosphate (R01641, EC 2.2.1.1). Catalysed by transketolase: tkt.
12. D-Ribose 5-phosphate => D-Ribulose 5-phosphate. Reaction R01056. No gene is listed for this step.
13. From the product of step 11: D-Xylulose 5-phosphate => D-Ribulose 5-phosphate. D-Ribulose 5-phosphate <=> D-Xylulose 5-phosphate (R01529, EC 5.1.3.1). Catalysed by ribulose-phosphate 3-epimerase: GOY07_03745.
14. D-Ribulose 5-phosphate => D-Ribulose 1,5-bisphosphate. Reaction R01523. No gene is listed for this step.

[Further reactions]
- Oxaloacetate => (S)-Malate. (S)-Malate + NAD+ <=> Oxaloacetate + NADH + H+ (R00342, EC 1.1.1.37). Catalysed by malate dehydrogenase: mdh (GOY07_00100).

[Modules complete in this genome]
- CAM (Crassulacean acid metabolism), light (M00169)
